# Cardiolipin Biosynthesis CL(16:0/22:5(4Z,7Z,10Z,13Z,16Z)/20:5(5Z,8Z,11Z,14Z,17Z)/18:1(9Z)) (SMP0207947)

Organism: Homo sapiens
Category: Metabolite Pathway / Metabolic

## Summary
Cardiolipin (CL) is an important component of the inner mitochondrial membrane where it constitutes about 20% of the total lipid composition. It is essential for the optimal function of numerous enzymes that are involved in mitochondrial energy metabolism (Wikipedia). Cardiolipin biosynthesis occurs mainly in the mitochondria, but there also exists an alternative synthesis route for CDP-diacylglycerol that takes place in the endoplasmic reticulum. This second route may supplement this pathway. All membrane-localized enzymes are coloured dark green in the image. First, dihydroxyacetone phosphate (or glycerone phosphate) from glycolysis is used by the cytosolic enzyme glycerol-3-phosphate dehydrogenase [NAD(+)] to synthesize sn-glycerol 3-phosphate. Second, the mitochondrial outer membrane enzyme glycerol-3-phosphate acyltransferase esterifies an acyl-group to the sn-1 position of sn-glycerol 3-phosphate to form 1-acyl-sn-glycerol 3-phosphate (lysophosphatidic acid or LPA). Third, the enzyme 1-acyl-sn-glycerol-3-phosphate acyltransferase converts LPA into phosphatidic acid (PA or 1,2-diacyl-sn-glycerol 3-phosphate) by esterifying an acyl-group to the sn-2 position of the glycerol backbone. PA is then transferred to the inner mitochondrial membrane to continue cardiolipin synthesis. Fourth, magnesium-dependent phosphatidate cytidylyltransferase catalyzes the conversion of PA into CDP-diacylglycerol. Fifth, CDP-diacylglycerol--glycerol-3-phosphate 3-phosphatidyltransferase synthesizes phosphatidylglycerophosphate (PGP). Sixth, phosphatidylglycerophosphatase and protein-tyrosine phosphatase dephosphorylates PGP to form phosphatidylglycerol (PG). Last, cardiolipin synthase catalyzes the synthesis of cardiolipin by transferring a phosphatidyl group from a second CDP-diacylglycerol to PG. It requires a divalent metal cation cofactor.

## Reactions among these elements
1. Dihydroxyacetone phosphate + NADH => Glycerol 3-phosphate + NAD; enzyme: Glycerol-3-phosphate dehydrogenase [NAD(+)], cytoplasmic (GPD1)
2. LysoPA(16:0/0:0) + Osbondoyl-CoA => PA(16:0/22:5(4Z,7Z,10Z,13Z,16Z)) + Coenzyme A; enzyme: 1-Acyl-sn-glycerol-3-phosphate acyltransferase epsilon (AGPAT5)
3. Cytidine triphosphate + PA(16:0/22:5(4Z,7Z,10Z,13Z,16Z)) => Pyrophosphate + CDP-DG(16:0/22:5(4Z,7Z,10Z,13Z,16Z)); enzyme: Phosphatidate cytidylyltransferase 2 (CDS2)
4. CDP-DG(16:0/22:5(4Z,7Z,10Z,13Z,16Z)) + Glycerol 3-phosphate => PGP(16:0/22:5(4Z,7Z,10Z,13Z,16Z)) + Cytidine monophosphate; enzyme: CDP-diacylglycerol--glycerol-3-phosphate 3-phosphatidyltransferase, mitochondrial (PGS1)

## Proteins
Glycerol-3-phosphate dehydrogenase [NAD(+)], cytoplasmic (GPD1, P21695); 1-Acyl-sn-glycerol-3-phosphate acyltransferase epsilon (AGPAT5, Q9NUQ2); Phosphatidate cytidylyltransferase 2 (CDS2, O95674); CDP-diacylglycerol--glycerol-3-phosphate 3-phosphatidyltransferase, mitochondrial (PGS1, Q32NB8); Phosphatidylglycerophosphatase and protein-tyrosine phosphatase 1 (PTPMT1, Q8WUK0); Cardiolipin synthase (CRLS1, Q9UJA2); Glycerol-3-phosphate acyltransferase

## Genes in the diagram
GPAM

## Metabolites
CDP-DG(16:0/22:5(4Z,7Z,10Z,13Z,16Z)); Coenzyme A; Cytidine monophosphate; Cytidine triphosphate; Dihydroxyacetone phosphate; Glycerol 3-phosphate; Hydrogen Ion; LysoPA(16:0/0:0); NAD; NADH; Osbondoyl-CoA; PA(16:0/22:5(4Z,7Z,10Z,13Z,16Z)); PG(16:0/16:0); PGP(16:0/22:5(4Z,7Z,10Z,13Z,16Z)); Phosphate; Pyrophosphate; Water

## References
PMID 16678169, PMID 21173190, PMID 22409430, PMID 18238778, PMID 16460752, PMID 24549054, PMID 7772607, PMID 14702039, PMID 17974005